One subsystem of 1297617.0 (lanl/friendlyNets), a genome-scale metabolic model of Intestinimonas butyriciproducens: 11 reactions and 12 genes.
The model file names no subsystems; reactions are grouped by the subsystem or pathway that their identifiers have in BiGG, VMH, KEGG or MetaCyc, so a group may be only a fragment of its pathway.

- L-histidinol-phosphate + 2-Oxoglutarate <-> imidazole acetol-phosphate + L-Glutamate in the cytosol. 5-Amino-2-oxopentanoate:2-oxoglutarate aminotransferase (EC 2.6.1.9), encoded by hisC.
- ATP + PRPP -> Phosphoribosyl-ATP + PPi + H+ in the cytosol. 1-(5-phospho-D-ribosyl)-ATP:diphosphate phospho-alpha-D-ribosyl-transferase (EC 2.4.2.17), encoded by hisZ or hisG.
- H2O + Phosphoribosyl-ATP -> PPi + 2 H+ + Phosphoribosyl-AMP in the cytosol. Phosphoribosyl-ATP pyrophosphohydrolase (EC 3.6.1.31), encoded by hisI or hisE.
- Phosphoribosyl-AMP + H2O <-> phosphoribosylformiminoaicar-phosphate in the cytosol. 1-(5-phospho-D-ribosyl)-AMP 1,6-hydrolase (EC 3.5.4.19), encoded by hisI.
- H+ + phosphoribosylformiminoaicar-phosphate <-> phosphoribulosylformimino-AICAR-phosphate in the cytosol. N-(5'-Phospho-D-ribosylformimino)-5-amino-1- (5''-phospho-D-ribosyl)-4-imidazolecarboxamide ketol-isomerase (EC 5.3.1.16), encoded by hisA.
- L-Glutamine + phosphoribulosylformimino-AICAR-phosphate -> D-erythro-imidazol-glycerol-phosphate + AICAR + L-Glutamate + 2 H+ in the cytosol. Imidazole-glycerol-3-phosphate synthase (EC 2.4.2.-, 4.1.3.-, 4.3.2.10), encoded by hisF or hisH.
- D-erythro-imidazol-glycerol-phosphate -> H2O + imidazole acetol-phosphate in the cytosol. D-erythro-1-(Imidazol-4-yl)glycerol 3-phosphate hydro-lyase (EC 4.2.1.19), encoded by hisB.
- H2O + L-histidinol-phosphate -> L-Histidinol + Phosphate in the cytosol. L-Histidinol-phosphate phosphohydrolase (EC 3.1.3.15), encoded by SRB521_RS13780.
- NAD + L-Histidinol <-> L-Histidinal + NADH + H+ in the cytosol. L-Histidinol:NAD+ oxidoreductase (EC 1.1.1.23), encoded by hisD.
- H2O + NAD + L-Histidinal -> L-Histidine + NADH + 2 H+ in the cytosol. L-Histidinal:NAD+ oxidoreductase (EC 1.1.1.23), encoded by hisD.
- Imidazole acetaldehyde + H2O + NAD -> 4-Imidazoleacetate + NADH + 2 H+ in the cytosol. Imidazole acetaldehyde:NAD+ oxidoreductase (EC 1.2.1.3), encoded by SRB521_RS13525.

Genes: hisC, hisZ, hisG, SRB521_RS13780, hisD, hisI, hisA, hisF, hisH, SRB521_RS13525, hisE, hisB

Subsystem: Histidine metabolism